Fatty acid synthesis in Clostridium sp MSTE9
Subsystem of AGORA2 Clostridium sp MSTE9, a genome-scale metabolic model of Clostridium sp MSTE9, version 2.01. It holds 105 reactions and 26 genes.

1. 3-oxoacyl-[acyl-carrier-protein] synthase (n-C10:0), EC 2.3.1.41
   H+ + Malonyl-[acyl-carrier protein] + Octanoyl-ACP (n-C8:0ACP) → 3-Oxodecanoyl-[acyl-carrier protein] + acyl carrier protein + CO2  (cytosol)
   Genes: HMPREF1141_RS10210 and HMPREF1141_RS10185

2. 3-oxoacyl-[acyl-carrier-protein] reductase (n-C10:0), EC 1.1.1.100
   3-Oxodecanoyl-[acyl-carrier protein] + H+ + NADPH ⇌ (R)-3-Hydroxydecanoyl-[acyl-carrier protein] + NADP+  (cytosol)
   Genes: HMPREF1141_RS10190 or HMPREF1141_RS02225 or HMPREF1141_RS16270 or HMPREF1141_RS01395 or HMPREF1141_RS01575 or HMPREF1141_RS15895 or HMPREF1141_RS06980 or HMPREF1141_RS11380 or HMPREF1141_RS07815 or HMPREF1141_RS13290 or HMPREF1141_RS16415 or HMPREF1141_RS04600 or HMPREF1141_RS15905

3. 10-methyl-undecanoyl-ACPmalonyl-[acyl-carrier-protein] C-acyltransferase (decarboxylating), EC 2.3.1.41
   10-methyl-undecanoyl-ACP + H+ + Malonyl-[acyl-carrier protein] → 12-methyl-3-oxo-tridecanoyl-ACP + acyl carrier protein + CO2  (cytosol)
   Genes: HMPREF1141_RS10185 and HMPREF1141_RS10210

4. 12-methyl-3-oxo-tridecanoyl-ACPNADP+ oxidoreductase, EC 1.1.1.100
   12-methyl-3-oxo-tridecanoyl-ACP + H+ + NADPH ⇌ 12-methyl-3-hydroxy-tridecanoyl-ACP + NADP+  (cytosol)
   Genes: HMPREF1141_RS13290 or HMPREF1141_RS16415 or HMPREF1141_RS04600 or HMPREF1141_RS15905 or HMPREF1141_RS11380 or HMPREF1141_RS07815 or HMPREF1141_RS16270 or HMPREF1141_RS01575 or HMPREF1141_RS01395 or HMPREF1141_RS10190 or HMPREF1141_RS02225 or HMPREF1141_RS06980 or HMPREF1141_RS15895

5. 3-oxoacyl-[acyl-carrier-protein] synthase (n-C12:0), EC 2.3.1.41
   Decanoyl-ACP (n-C10:0ACP) + H+ + Malonyl-[acyl-carrier protein] → 3-Oxododecanoyl-[acyl-carrier protein] + acyl carrier protein + CO2  (cytosol)
   Genes: HMPREF1141_RS10210 and HMPREF1141_RS10185

6. 3-oxoacyl-[acyl-carrier-protein] reductase (n-C12:0), EC 1.1.1.100
   3-Oxododecanoyl-[acyl-carrier protein] + H+ + NADPH ⇌ (R)-3-Hydroxydodecanoyl-[acyl-carrier protein] + NADP+  (cytosol)
   Genes: HMPREF1141_RS11380 or HMPREF1141_RS07815 or HMPREF1141_RS13290 or HMPREF1141_RS16415 or HMPREF1141_RS04600 or HMPREF1141_RS15905 or HMPREF1141_RS15895 or HMPREF1141_RS06980 or HMPREF1141_RS10190 or HMPREF1141_RS02225 or HMPREF1141_RS01575 or HMPREF1141_RS16270 or HMPREF1141_RS01395

7. 12-methyl-tridecanoyl-ACPmalonyl-[acyl-carrier-protein] C-acyltransferase (decarboxylating), EC 2.3.1.41
   12-methyl-tridecanoyl-ACP + H+ + Malonyl-[acyl-carrier protein] → 14-methyl-3-oxo-pentadecanoyl-ACP + acyl carrier protein + CO2  (cytosol)
   Genes: HMPREF1141_RS10210 and HMPREF1141_RS10185

8. 14-methyl-3-oxo-pentadecanoyl-ACPNADP+ oxidoreductase, EC 1.1.1.100
   14-methyl-3-oxo-pentadecanoyl-ACP + H+ + NADPH ⇌ 14-methyl-3-hydroxy-pentadecanoyl-ACP + NADP+  (cytosol)
   Genes: HMPREF1141_RS02225 or HMPREF1141_RS10190 or HMPREF1141_RS16270 or HMPREF1141_RS01575 or HMPREF1141_RS01395 or HMPREF1141_RS15895 or HMPREF1141_RS06980 or HMPREF1141_RS07815 or HMPREF1141_RS11380 or HMPREF1141_RS04600 or HMPREF1141_RS16415 or HMPREF1141_RS15905 or HMPREF1141_RS13290

9. 3-oxoacyl-[acyl-carrier-protein] synthase (n-C14:0), EC 2.3.1.41
   Dodecanoyl-ACP (n-C12:0ACP) + H+ + Malonyl-[acyl-carrier protein] → 3-Oxotetradecanoyl-[acyl-carrier protein] + acyl carrier protein + CO2  (cytosol)
   Genes: HMPREF1141_RS10210 and HMPREF1141_RS10185

10. 3-oxoacyl-[acyl-carrier-protein] reductase (n-C14:0), EC 1.1.1.100
   3-Oxotetradecanoyl-[acyl-carrier protein] + H+ + NADPH ⇌ (R)-3-Hydroxytetradecanoyl-[acyl-carrier protein] + NADP+  (cytosol)
   Genes: HMPREF1141_RS16270 or HMPREF1141_RS01395 or HMPREF1141_RS01575 or HMPREF1141_RS02225 or HMPREF1141_RS10190 or HMPREF1141_RS06980 or HMPREF1141_RS15895 or HMPREF1141_RS16415 or HMPREF1141_RS04600 or HMPREF1141_RS15905 or HMPREF1141_RS13290 or HMPREF1141_RS07815 or HMPREF1141_RS11380

11. 3-oxoacyl-[acyl-carrier-protein] synthase (n-C16:0), EC 2.3.1.41
   H+ + Malonyl-[acyl-carrier protein] + Myristoyl-ACP (n-C14:0ACP) → 3-Oxohexadecanoyl-[acyl-carrier protein] + acyl carrier protein + CO2  (cytosol)
   Genes: HMPREF1141_RS10185 and HMPREF1141_RS10210

12. 3-oxoacyl-[acyl-carrier-protein] reductase (n-C16:0), EC 1.1.1.100
   3-Oxohexadecanoyl-[acyl-carrier protein] + H+ + NADPH ⇌ R-3-hydroxypalmitoyl-[acyl-carrier protein] + NADP+  (cytosol)
   Genes: HMPREF1141_RS11380 or HMPREF1141_RS07815 or HMPREF1141_RS13290 or HMPREF1141_RS16415 or HMPREF1141_RS04600 or HMPREF1141_RS15905 or HMPREF1141_RS10190 or HMPREF1141_RS02225 or HMPREF1141_RS01575 or HMPREF1141_RS16270 or HMPREF1141_RS01395 or HMPREF1141_RS15895 or HMPREF1141_RS06980

13. 3-oxoacyl-[acyl-carrier-protein] synthase (n-C18:0), EC 2.3.1.41
   H+ + Malonyl-[acyl-carrier protein] + Palmitoyl-ACP (n-C16:0ACP) → 3-Oxooctadecanoyl-[acyl-carrier protein] + acyl carrier protein + CO2  (cytosol)
   Genes: HMPREF1141_RS10210 and HMPREF1141_RS10185

14. 3-oxoacyl-[acyl-carrier-protein] reductase (n-C18:0), EC 1.1.1.100
   3-Oxooctadecanoyl-[acyl-carrier protein] + H+ + NADPH ⇌ (R)-3-Hydroxyoctadecanoyl-[acyl-carrier protein] + NADP+  (cytosol)
   Genes: HMPREF1141_RS15895 or HMPREF1141_RS06980 or HMPREF1141_RS02225 or HMPREF1141_RS10190 or HMPREF1141_RS16270 or HMPREF1141_RS01575 or HMPREF1141_RS01395 or HMPREF1141_RS07815 or HMPREF1141_RS11380 or HMPREF1141_RS16415 or HMPREF1141_RS15905 or HMPREF1141_RS04600 or HMPREF1141_RS13290

15. 2-methylpropionyl-ACPmalonyl-[acyl-carrier-protein] C-acyltransferase (decarboxylating), EC 2.3.1.41
   2-methylpropionyl-ACP,isobutyryl-ACP + H+ + Malonyl-[acyl-carrier protein] → 4-methyl-3-oxo-pentanoyl-ACP + acyl carrier protein + CO2  (cytosol)
   Genes: HMPREF1141_RS10185 and HMPREF1141_RS10210

16. 4-methyl-3-oxo-pentanoyl-ACPNADP+ oxidoreductase, EC 1.1.1.100
   4-methyl-3-oxo-pentanoyl-ACP + H+ + NADPH ⇌ 4-methyl-3-hydroxy-pentanoyl-ACP + NADP+  (cytosol)
   Genes: HMPREF1141_RS02225 or HMPREF1141_RS10190 or HMPREF1141_RS01575 or HMPREF1141_RS16270 or HMPREF1141_RS01395 or HMPREF1141_RS15895 or HMPREF1141_RS06980 or HMPREF1141_RS07815 or HMPREF1141_RS11380 or HMPREF1141_RS16415 or HMPREF1141_RS04600 or HMPREF1141_RS15905 or HMPREF1141_RS13290

17. 3-methylbutanoyl-ACPmalonyl-[acyl-carrier-protein] C-acyltransferase (decarboxylating), EC 2.3.1.41
   3-methylbutanoyl-ACP,isovaleryl-ACP + H+ + Malonyl-[acyl-carrier protein] → 5-methyl-3-oxo-hexanoyl-ACP + acyl carrier protein + CO2  (cytosol)
   Genes: HMPREF1141_RS10210 and HMPREF1141_RS10185

18. 5-methyl-3-oxo-hexanoyl-ACPNADP+ oxidoreductase, EC 1.1.1.100
   5-methyl-3-oxo-hexanoyl-ACP + H+ + NADPH ⇌ 5-methyl-3-hydroxy-hexanoyl-ACP + NADP+  (cytosol)
   Genes: HMPREF1141_RS06980 or HMPREF1141_RS15895 or HMPREF1141_RS01575 or HMPREF1141_RS16270 or HMPREF1141_RS01395 or HMPREF1141_RS10190 or HMPREF1141_RS02225 or HMPREF1141_RS13290 or HMPREF1141_RS04600 or HMPREF1141_RS16415 or HMPREF1141_RS15905 or HMPREF1141_RS11380 or HMPREF1141_RS07815

19. 5-methyl-3-hydroxy-hexanoyl-ACP hydro-lyase, EC 4.2.1.59
   5-methyl-3-hydroxy-hexanoyl-ACP → 5-methyl-trans-hex-2-enoyl-ACP + H2O  (cytosol)

20. 5mthex2eACP[c][e]:nad[c]P+ oxidoreductase (A-specific), EC 1.3.1.10
   5-methyl-trans-hex-2-enoyl-ACP + H+ + NADPH → 5-methyl-hexanoyl-ACP + NADP+  (cytosol)

21. 5-methyl-hexanoyl-ACPmalonyl-[acyl-carrier-protein] C-acyltransferase (decarboxylating), EC 2.3.1.41
   5-methyl-hexanoyl-ACP + H+ + Malonyl-[acyl-carrier protein] → 7-methyl-3-oxo-octanoyl-ACP + acyl carrier protein + CO2  (cytosol)
   Genes: HMPREF1141_RS10185 and HMPREF1141_RS10210

22. 7-methyl-3-oxo-octanoyl-ACPNADP+ oxidoreductase, EC 1.1.1.100
   7-methyl-3-oxo-octanoyl-ACP + H+ + NADPH ⇌ 7-methyl-3-hydroxy-octanoyl-ACP + NADP+  (cytosol)
   Genes: HMPREF1141_RS02225 or HMPREF1141_RS10190 or HMPREF1141_RS01395 or HMPREF1141_RS16270 or HMPREF1141_RS01575 or HMPREF1141_RS15895 or HMPREF1141_RS06980 or HMPREF1141_RS07815 or HMPREF1141_RS11380 or HMPREF1141_RS16415 or HMPREF1141_RS04600 or HMPREF1141_RS15905 or HMPREF1141_RS13290

23. 7-methyl-3-hydroxy-octanoyl-ACP hydro-lyase, EC 4.2.1.59
   7-methyl-3-hydroxy-octanoyl-ACP → 7-methyl-trans-oct-2-enoyl-ACP + H2O  (cytosol)

24. 7mtoct2eACP[c][e]:nad[c]P+ oxidoreductase (A-specific), EC 1.3.1.10
   7-methyl-trans-oct-2-enoyl-ACP + H+ + NADPH → 7-methyl-octanoyl-ACP + NADP+  (cytosol)

25. 7-methyl-octanoyl-ACPmalonyl-[acyl-carrier-protein] C-acyltransferase (decarboxylating), EC 2.3.1.41
   7-methyl-octanoyl-ACP + H+ + Malonyl-[acyl-carrier protein] → 9-methyl-3-oxo-decanoyl-ACP + acyl carrier protein + CO2  (cytosol)
   Genes: HMPREF1141_RS10185 and HMPREF1141_RS10210

26. 9-methyl-3-oxo-decanoyl-ACPNADP+ oxidoreductase, EC 1.1.1.100
   9-methyl-3-oxo-decanoyl-ACP + H+ + NADPH ⇌ 9-methyl-3-hydroxy-decanoyl-ACP + NADP+  (cytosol)
   Genes: HMPREF1141_RS13290 or HMPREF1141_RS16415 or HMPREF1141_RS04600 or HMPREF1141_RS15905 or HMPREF1141_RS11380 or HMPREF1141_RS07815 or HMPREF1141_RS06980 or HMPREF1141_RS15895 or HMPREF1141_RS01575 or HMPREF1141_RS16270 or HMPREF1141_RS01395 or HMPREF1141_RS10190 or HMPREF1141_RS02225

27. 9-methyl-3-hydroxy-decanoyl-ACP hydro-lyase, EC 4.2.1.59
   9-methyl-3-hydroxy-decanoyl-ACP → 9-methyl-trans-dec-2-enoyl-ACP + H2O  (cytosol)

28. 9-methyl-trans-dec-2-enoyl-ACPNAD+ oxidoreductase (A-specific), EC 1.3.1.9
   9-methyl-trans-dec-2-enoyl-ACP + H+ + NADH → 9-methyl-decanoyl-ACP + NAD+  (cytosol)

29. 9-methyl-decanoyl-ACPmalonyl-[acyl-carrier-protein] C-acyltransferase (decarboxylating), EC 2.3.1.41
   9-methyl-decanoyl-ACP + H+ + Malonyl-[acyl-carrier protein] → 11-methyl-3-oxo-dodecanoyl-ACP + acyl carrier protein + CO2  (cytosol)
   Genes: HMPREF1141_RS10185 and HMPREF1141_RS10210

30. 11-methyl-3-oxo-dodecanoyl-ACPNADP+ oxidoreductase, EC 1.1.1.100
   11-methyl-3-oxo-dodecanoyl-ACP + H+ + NADPH ⇌ 11-methyl-3-hydroxy-dodecanoyl-ACP + NADP+  (cytosol)
   Genes: HMPREF1141_RS13290 or HMPREF1141_RS16415 or HMPREF1141_RS15905 or HMPREF1141_RS04600 or HMPREF1141_RS11380 or HMPREF1141_RS07815 or HMPREF1141_RS06980 or HMPREF1141_RS15895 or HMPREF1141_RS16270 or HMPREF1141_RS01575 or HMPREF1141_RS01395 or HMPREF1141_RS10190 or HMPREF1141_RS02225

31. 11-methyl-3-hydroxy-dodecanoyl-ACP hydro-lyase, EC 4.2.1.59
   11-methyl-3-hydroxy-dodecanoyl-ACP → 11-methyl-trans-dodec-2-enoyl-ACP + H2O  (cytosol)

32. 11-methyl-trans-dodec-2-enoyl-ACPNAD+ oxidoreductase (A-specific), EC 1.3.1.9
   11-methyl-trans-dodec-2-enoyl-ACP + H+ + NADH → 11-methyl-dodecanoyl-ACP + NAD+  (cytosol)

33. 11-methyl-dodecanoyl-ACPmalonyl-[acyl-carrier-protein] C-acyltransferase (decarboxylating), EC 2.3.1.41
   11-methyl-dodecanoyl-ACP + H+ + Malonyl-[acyl-carrier protein] → 13-methyl-3-oxo-tetra-decanoyl-ACP + acyl carrier protein + CO2  (cytosol)
   Genes: HMPREF1141_RS10210 and HMPREF1141_RS10185

34. 13-methyl-3-oxo-tetra-decanoyl-ACPNADP+ oxidoreductase, EC 1.1.1.100
   13-methyl-3-oxo-tetra-decanoyl-ACP + H+ + NADPH ⇌ 13-methyl-3-hydroxy-tetra-decanoyl-ACP + NADP+  (cytosol)
   Genes: HMPREF1141_RS16270 or HMPREF1141_RS01575 or HMPREF1141_RS01395 or HMPREF1141_RS10190 or HMPREF1141_RS02225 or HMPREF1141_RS06980 or HMPREF1141_RS15895 or HMPREF1141_RS13290 or HMPREF1141_RS04600 or HMPREF1141_RS16415 or HMPREF1141_RS15905 or HMPREF1141_RS11380 or HMPREF1141_RS07815

35. 13-methyl-3-hydroxy-tetra-decanoyl-ACP hydro-lyase, EC 4.2.1.59
   13-methyl-3-hydroxy-tetra-decanoyl-ACP → 13-methyl-trans-tetra-dec-2-enoyl-ACP + H2O  (cytosol)

36. 13-methyl-trans-tetra-dec-2-enoyl-ACPNAD+ oxidoreductase (A-specific), EC 1.3.1.9
   13-methyl-trans-tetra-dec-2-enoyl-ACP + H+ + NADH → 13-methyl-tetra-decanoyl-ACP + NAD+  (cytosol)

37. 13-methyl-tetra-decanoyl-ACPmalonyl-[acyl-carrier-protein] C-acyltransferase (decarboxylating), EC 2.3.1.41
   13-methyl-tetra-decanoyl-ACP + H+ + Malonyl-[acyl-carrier protein] → 15-methyl-3-oxo-hexa-decanoyl-ACP + acyl carrier protein + CO2  (cytosol)
   Genes: HMPREF1141_RS10185 and HMPREF1141_RS10210

38. 15-methyl-3-oxo-hexa-decanoyl-ACPNADP+ oxidoreductase, EC 1.1.1.100
   15-methyl-3-oxo-hexa-decanoyl-ACP + H+ + NADPH ⇌ 15-methyl-3-hydroxy-hexa-decanoyl-ACP + NADP+  (cytosol)
   Genes: HMPREF1141_RS01395 or HMPREF1141_RS16270 or HMPREF1141_RS01575 or HMPREF1141_RS10190 or HMPREF1141_RS02225 or HMPREF1141_RS06980 or HMPREF1141_RS15895 or HMPREF1141_RS13290 or HMPREF1141_RS16415 or HMPREF1141_RS04600 or HMPREF1141_RS15905 or HMPREF1141_RS11380 or HMPREF1141_RS07815

39. 15-methyl-3-hydroxy-hexa-decanoyl-ACP hydro-lyase, EC 4.2.1.59
   15-methyl-3-hydroxy-hexa-decanoyl-ACP → 15-methyl-trans-hexa-dec-2-enoyl-ACP + H2O  (cytosol)

40. 15-methyl-trans-hexa-dec-2-enoyl-ACPNAD+ oxidoreductase (A-specific), EC 1.3.1.9
   15-methyl-trans-hexa-dec-2-enoyl-ACP + H+ + NADH → 15-methyl-hexa-decanoyl-ACP + NAD+  (cytosol)

41. 4-methyl-3-oxo-hexanoyl-ACPmalonyl-[acyl-carrier-protein] C-acyltransferase (decarboxylating), EC 2.3.1.41
   2-methylbutanoyl-ACP,2-methylbutyryl-ACP + H+ + Malonyl-[acyl-carrier protein] → 4-methyl-3-oxo-hexanoyl-ACP + acyl carrier protein + CO2  (cytosol)
   Genes: HMPREF1141_RS10185 and HMPREF1141_RS10210

42. 4-methyl-3-oxo-hexanoyl-ACPNADP+ oxidoreductase, EC 1.1.1.100
   4-methyl-3-oxo-hexanoyl-ACP + H+ + NADPH ⇌ 4-methyl-3-hydroxy-hexanoyl-ACP + NADP+  (cytosol)
   Genes: HMPREF1141_RS10190 or HMPREF1141_RS02225 or HMPREF1141_RS16270 or HMPREF1141_RS01575 or HMPREF1141_RS01395 or HMPREF1141_RS15895 or HMPREF1141_RS06980 or HMPREF1141_RS11380 or HMPREF1141_RS07815 or HMPREF1141_RS13290 or HMPREF1141_RS16415 or HMPREF1141_RS04600 or HMPREF1141_RS15905

43. 4-methyl-3-hydroxy-hexanoyl-ACP hydro-lyase, EC 4.2.1.59
   4-methyl-3-hydroxy-hexanoyl-ACP → 4-methyl-trans-hex-2-enoyl-ACP + H2O  (cytosol)

44. 4mthex2eACP[c][e]:nad[c]P+ oxidoreductase (A-specific), EC 1.3.1.10
   4-methyl-trans-hex-2-enoyl-ACP + H+ + NADPH → 4-methyl-hexanoyl-ACP + NADP+  (cytosol)

45. 4-methyl-hexanoyl-ACPmalonyl-[acyl-carrier-protein] C-acyltransferase (decarboxylating), EC 2.3.1.41
   4-methyl-hexanoyl-ACP + H+ + Malonyl-[acyl-carrier protein] → 6-methyl-3-oxo-octanoyl-ACP + acyl carrier protein + CO2  (cytosol)
   Genes: HMPREF1141_RS10185 and HMPREF1141_RS10210

46. 6-methyl-3-oxo-octanoyl-ACPNADP+ oxidoreductase, EC 1.1.1.100
   6-methyl-3-oxo-octanoyl-ACP + H+ + NADPH ⇌ 6-methyl-3-hydroxy-octanoyl-ACP + NADP+  (cytosol)
   Genes: HMPREF1141_RS02225 or HMPREF1141_RS10190 or HMPREF1141_RS16270 or HMPREF1141_RS01575 or HMPREF1141_RS01395 or HMPREF1141_RS15895 or HMPREF1141_RS06980 or HMPREF1141_RS07815 or HMPREF1141_RS11380 or HMPREF1141_RS15905 or HMPREF1141_RS16415 or HMPREF1141_RS04600 or HMPREF1141_RS13290

47. 6-methyl-3-hydroxy-octanoyl-ACP hydro-lyase, EC 4.2.1.59
   6-methyl-3-hydroxy-octanoyl-ACP → 6-methyl-trans-oct-2-enoyl-ACP + H2O  (cytosol)

48. 6-methyl-trans-oct-2-enoyl-ACPNAD+ oxidoreductase (A-specific), EC 1.3.1.9
   6-methyl-trans-oct-2-enoyl-ACP + H+ + NADH → 6-methyl-octanoyl-ACP + NAD+  (cytosol)

49. 6-methyl-octanoyl-ACPmalonyl-[acyl-carrier-protein] C-acyltransferase (decarboxylating), EC 2.3.1.41
   6-methyl-octanoyl-ACP + H+ + Malonyl-[acyl-carrier protein] → 8-methyl-3-oxo-decanoyl-ACP + acyl carrier protein + CO2  (cytosol)
   Genes: HMPREF1141_RS10185 and HMPREF1141_RS10210

50. 8-methyl-3-oxo-decanoyl-ACPNADP+ oxidoreductase, EC 1.1.1.100
   8-methyl-3-oxo-decanoyl-ACP + H+ + NADPH ⇌ 8-methyl-3-hydroxy-decanoyl-ACP + NADP+  (cytosol)
   Genes: HMPREF1141_RS02225 or HMPREF1141_RS10190 or HMPREF1141_RS01395 or HMPREF1141_RS16270 or HMPREF1141_RS01575 or HMPREF1141_RS15895 or HMPREF1141_RS06980 or HMPREF1141_RS07815 or HMPREF1141_RS11380 or HMPREF1141_RS15905 or HMPREF1141_RS16415 or HMPREF1141_RS04600 or HMPREF1141_RS13290

51. 8-methyl-3-hydroxy-decanoyl-ACP hydro-lyase, EC 4.2.1.59
   8-methyl-3-hydroxy-decanoyl-ACP → 8-methyl-trans-dec-2-enoyl-ACP + H2O  (cytosol)

52. 8-methyl-trans-dec-2-enoyl-ACPNAD+ oxidoreductase (A-specific), EC 1.3.1.9
   8-methyl-trans-dec-2-enoyl-ACP + H+ + NADH → 8-methyl-decanoyl-ACP + NAD+  (cytosol)

53. 8-methyl-decanoyl-ACPmalonyl-[acyl-carrier-protein] C-acyltransferase (decarboxylating), EC 2.3.1.41
   8-methyl-decanoyl-ACP + H+ + Malonyl-[acyl-carrier protein] → 10-methyl-3-oxo-dodecanoyl-ACP + acyl carrier protein + CO2  (cytosol)
   Genes: HMPREF1141_RS10210 and HMPREF1141_RS10185

54. 10-methyl-3-oxo-dodecanoyl-ACPNADP+ oxidoreductase, EC 1.1.1.100
   10-methyl-3-oxo-dodecanoyl-ACP + H+ + NADPH ⇌ 10-methyl-3-hydroxy-dodecanoyl-ACP + NADP+  (cytosol)
   Genes: HMPREF1141_RS13290 or HMPREF1141_RS04600 or HMPREF1141_RS16415 or HMPREF1141_RS15905 or HMPREF1141_RS11380 or HMPREF1141_RS07815 or HMPREF1141_RS06980 or HMPREF1141_RS15895 or HMPREF1141_RS01575 or HMPREF1141_RS16270 or HMPREF1141_RS01395 or HMPREF1141_RS10190 or HMPREF1141_RS02225

55. 10-methyl-3-hydroxy-dodecanoyl-ACP hydro-lyase, EC 4.2.1.59
   10-methyl-3-hydroxy-dodecanoyl-ACP → 10-methyl-trans-dodec-2-enoyl-ACP + H2O  (cytosol)

56. 10-methyl-trans-dodec-2-enoyl-ACPNAD+ oxidoreductase (A-specific), EC 1.3.1.9
   10-methyl-trans-dodec-2-enoyl-ACP + H+ + NADH → 10-methyl-dodecanoyl-ACP + NAD+  (cytosol)

57. 10-methyl-dodecanoyl-ACPmalonyl-[acyl-carrier-protein] C-acyltransferase (decarboxylating), EC 2.3.1.41
   10-methyl-dodecanoyl-ACP + H+ + Malonyl-[acyl-carrier protein] → 12-methyl-3-oxo-tetra-decanoyl-ACP + acyl carrier protein + CO2  (cytosol)
   Genes: HMPREF1141_RS10185 and HMPREF1141_RS10210

58. 12-methyl-3-oxo-tetra-decanoyl-ACPNADP+ oxidoreductase, EC 1.1.1.100
   12-methyl-3-oxo-tetra-decanoyl-ACP + H+ + NADPH ⇌ 12-methyl-3-hydroxy-tetra-decanoyl-ACP + NADP+  (cytosol)
   Genes: HMPREF1141_RS11380 or HMPREF1141_RS07815 or HMPREF1141_RS13290 or HMPREF1141_RS16415 or HMPREF1141_RS15905 or HMPREF1141_RS04600 or HMPREF1141_RS15895 or HMPREF1141_RS06980 or HMPREF1141_RS10190 or HMPREF1141_RS02225 or HMPREF1141_RS01395 or HMPREF1141_RS16270 or HMPREF1141_RS01575

59. 12-methyl-3-hydroxy-tetra-decanoyl-ACP hydro-lyase, EC 4.2.1.59
   12-methyl-3-hydroxy-tetra-decanoyl-ACP → 12-methyl-trans-tetra-dec-2-enoyl-ACP + H2O  (cytosol)

60. 12-methyl-trans-tetra-dec-2-enoyl-ACPNAD+ oxidoreductase (A-specific), EC 1.3.1.9
   12-methyl-trans-tetra-dec-2-enoyl-ACP + H+ + NADH → 12-methyl-tetra-decanoyl-ACP + NAD+  (cytosol)

61. 12-methyl-tetra-decanoyl-ACPmalonyl-[acyl-carrier-protein] C-acyltransferase (decarboxylating), EC 2.3.1.41
   12-methyl-tetra-decanoyl-ACP + H+ + Malonyl-[acyl-carrier protein] → 14-methyl-3-oxo-hexa-decanoyl-ACP + acyl carrier protein + CO2  (cytosol)
   Genes: HMPREF1141_RS10185 and HMPREF1141_RS10210

62. 14-methyl-3-oxo-hexa-decanoyl-ACPNADP+ oxidoreductase, EC 1.1.1.100
   14-methyl-3-oxo-hexa-decanoyl-ACP + H+ + NADPH ⇌ 14-methyl-3-hydroxy-hexa-decanoyl-ACP + NADP+  (cytosol)
   Genes: HMPREF1141_RS16270 or HMPREF1141_RS01575 or HMPREF1141_RS01395 or HMPREF1141_RS02225 or HMPREF1141_RS10190 or HMPREF1141_RS06980 or HMPREF1141_RS15895 or HMPREF1141_RS15905 or HMPREF1141_RS16415 or HMPREF1141_RS04600 or HMPREF1141_RS13290 or HMPREF1141_RS07815 or HMPREF1141_RS11380

63. 14-methyl-3-hydroxy-hexa-decanoyl-ACP hydro-lyase, EC 4.2.1.59
   14-methyl-3-hydroxy-hexa-decanoyl-ACP → 14-methyl-trans-hexa-dec-2-enoyl-ACP + H2O  (cytosol)

64. 14-methyl-trans-hexa-dec-2-enoyl-ACPNAD+ oxidoreductase (A-specific), EC 1.3.1.9
   14-methyl-trans-hexa-dec-2-enoyl-ACP + H+ + NADH → 14-methyl-hexa-decanoyl-ACP + NAD+  (cytosol)

65. 4-methyl-pentanoyl-ACPmalonyl-[acyl-carrier-protein] C-acyltransferase (decarboxylating), EC 2.3.1.41
   4-methyl-pentanoyl-ACP + H+ + Malonyl-[acyl-carrier protein] → 6-methyl-3-oxo-heptanoyl-ACP + acyl carrier protein + CO2  (cytosol)
   Genes: HMPREF1141_RS10185 and HMPREF1141_RS10210

66. 6-methyl-3-oxo-heptanoyl-ACPNADP+ oxidoreductase, EC 1.1.1.100
   6-methyl-3-oxo-heptanoyl-ACP + H+ + NADPH ⇌ 6-methyl-3-hydroxy-heptanoyl-ACP + NADP+  (cytosol)
   Genes: HMPREF1141_RS01575 or HMPREF1141_RS16270 or HMPREF1141_RS01395 or HMPREF1141_RS02225 or HMPREF1141_RS10190 or HMPREF1141_RS06980 or HMPREF1141_RS15895 or HMPREF1141_RS04600 or HMPREF1141_RS16415 or HMPREF1141_RS15905 or HMPREF1141_RS13290 or HMPREF1141_RS07815 or HMPREF1141_RS11380

67. 3-oxoacyl-[acyl-carrier-protein] synthase (n-C6:0), EC 2.3.1.41
   Butyryl-ACP (n-C4:0ACP) + H+ + Malonyl-[acyl-carrier protein] → 3-Oxohexanoyl-[acyl-carrier protein] + acyl carrier protein + CO2  (cytosol)
   Genes: HMPREF1141_RS10185 and HMPREF1141_RS10210

68. 3-oxoacyl-[acyl-carrier-protein] reductase (n-C6:0), EC 1.1.1.100
   3-Oxohexanoyl-[acyl-carrier protein] + H+ + NADPH ⇌ (R)-3-Hydroxyhexanoyl-[acyl-carrier protein] + NADP+  (cytosol)
   Genes: HMPREF1141_RS01575 or HMPREF1141_RS16270 or HMPREF1141_RS01395 or HMPREF1141_RS10190 or HMPREF1141_RS02225 or HMPREF1141_RS06980 or HMPREF1141_RS15895 or HMPREF1141_RS13290 or HMPREF1141_RS15905 or HMPREF1141_RS16415 or HMPREF1141_RS04600 or HMPREF1141_RS11380 or HMPREF1141_RS07815

69. 6-methyl-heptanoyl-ACPmalonyl-[acyl-carrier-protein] C-acyltransferase (decarboxylating), EC 2.3.1.41
   6-methyl-heptanoyl-ACP + H+ + Malonyl-[acyl-carrier protein] → 8-methyl-3-oxo-nonanoyl-ACP + acyl carrier protein + CO2  (cytosol)
   Genes: HMPREF1141_RS10210 and HMPREF1141_RS10185

70. 8-methyl-3-oxo-nonanoyl-ACPNADP+ oxidoreductase, EC 1.1.1.100
   8-methyl-3-oxo-nonanoyl-ACP + H+ + NADPH ⇌ 8-methyl-3-hydroxy-nonanoyl-ACP + NADP+  (cytosol)
   Genes: HMPREF1141_RS15895 or HMPREF1141_RS06980 or HMPREF1141_RS10190 or HMPREF1141_RS02225 or HMPREF1141_RS01395 or HMPREF1141_RS16270 or HMPREF1141_RS01575 or HMPREF1141_RS11380 or HMPREF1141_RS07815 or HMPREF1141_RS13290 or HMPREF1141_RS04600 or HMPREF1141_RS16415 or HMPREF1141_RS15905

71. 3-oxoacyl-[acyl-carrier-protein] synthase (n-C8:0), EC 2.3.1.41
   H+ + Hexanoyl-ACP (n-C6:0ACP) + Malonyl-[acyl-carrier protein] → 3-Oxooctanoyl-[acyl-carrier protein] + acyl carrier protein + CO2  (cytosol)
   Genes: HMPREF1141_RS10185 and HMPREF1141_RS10210

72. 3-oxoacyl-[acyl-carrier-protein] reductase (n-C8:0), EC 1.1.1.100
   3-Oxooctanoyl-[acyl-carrier protein] + H+ + NADPH ⇌ (R)-3-Hydroxyoctanoyl-[acyl-carrier protein] + NADP+  (cytosol)
   Genes: HMPREF1141_RS10190 or HMPREF1141_RS02225 or HMPREF1141_RS16270 or HMPREF1141_RS01395 or HMPREF1141_RS01575 or HMPREF1141_RS15895 or HMPREF1141_RS06980 or HMPREF1141_RS11380 or HMPREF1141_RS07815 or HMPREF1141_RS13290 or HMPREF1141_RS16415 or HMPREF1141_RS04600 or HMPREF1141_RS15905

73. 8-methyl-nonanoyl-ACPmalonyl-[acyl-carrier-protein] C-acyltransferase (decarboxylating), EC 2.3.1.41
   8-methyl-nonanoyl-ACP + H+ + Malonyl-[acyl-carrier protein] → 10-methyl-3-oxo-undecanoyl-ACP + acyl carrier protein + CO2  (cytosol)
   Genes: HMPREF1141_RS10185 and HMPREF1141_RS10210

74. 10-methyl-3-oxo-undecanoyl-ACPNADP+ oxidoreductase, EC 1.1.1.100
   10-methyl-3-oxo-undecanoyl-ACP + H+ + NADPH ⇌ 10-methyl-3-hydroxy-undecanoyl-ACP + NADP+  (cytosol)
   Genes: HMPREF1141_RS16270 or HMPREF1141_RS01395 or HMPREF1141_RS01575 or HMPREF1141_RS02225 or HMPREF1141_RS10190 or HMPREF1141_RS06980 or HMPREF1141_RS15895 or HMPREF1141_RS04600 or HMPREF1141_RS16415 or HMPREF1141_RS15905 or HMPREF1141_RS13290 or HMPREF1141_RS07815 or HMPREF1141_RS11380

75. 3-hydroxyacyl-CoA dehydratase (3-hydroxyisobutyryl-CoA), EC 4.2.1.17
   2-Methylprop-2-enoyl-CoA + H2O → (S)-3-Hydroxyisobutyryl-CoA  (cytosol)
   Genes: HMPREF1141_RS16100 or HMPREF1141_RS13445 or HMPREF1141_RS15195 or HMPREF1141_RS15870

76. 3-hydroxyacyl-CoA ((R)-3-hydroxybutanoyl-CoA), EC 4.2.1.55
   (R)-3-hydroxybutanoyl-CoA(4-) ⇌ crotonoyl-CoA(4-) + H2O  (cytosol)
   Genes: HMPREF1141_RS07635 or HMPREF1141_RS03525

77. 3-hydroxyacyl-CoA dehydratase (3-hydroxybutanoyl-CoA), EC 4.2.1.17
   (S)-3-hydroxybutanoyl-CoA(4-) ⇌ crotonoyl-CoA(4-) + H2O  (cytosol)
   Genes: HMPREF1141_RS16100 or HMPREF1141_RS15195 or HMPREF1141_RS13445 or HMPREF1141_RS15870

78. 2-Methylprop-2-enoyl-CoA (2-Methylbut-2-enoyl-CoA), EC 4.2.1.17
   2-methylcrotonoyl-CoA(4-) + H2O ⇌ (2S,3S)-3-hydroxy-2-methylbutanoyl-CoA(4-)  (cytosol)
   Genes: HMPREF1141_RS15870 or HMPREF1141_RS15195 or HMPREF1141_RS16100 or HMPREF1141_RS13445

79. 3-hydroxyacyl-CoA dehydrogenase (2-Methylacetoacetyl-CoA), EC 1.1.1.35
   (2S,3S)-3-hydroxy-2-methylbutanoyl-CoA(4-) + NAD+ ⇌ 2-methylacetoacetyl-CoA(4-) + H+ + NADH  (cytosol)
   Genes: (HMPREF1141_RS15890 or HMPREF1141_RS07645 or HMPREF1141_RS13480 or HMPREF1141_RS15875) and unknown gene

80. Fatty-Acid- Coenzyme A Ligase (Tetradecanoate), EC 6.2.1.3
   ATP + CoA + tetradecanoate (n-C14:0) → AMP + Diphosphate + Tetradecanoyl-CoA (n-C14:0CoA)  (cytosol)
   Genes: HMPREF1141_RS07410

81. C160 Fatty Acid Activation, EC 6.2.1.3
   ATP + CoA + Hexadecanoate (n-C16:0) → AMP + Palmitoyl-CoA (n-C16:0CoA) + Diphosphate  (cytosol)
   Genes: HMPREF1141_RS07410

82. Fatty-Acid- Coenzyme A Ligase (Hexadecenoate)
   ATP + CoA + Hexadecenoate (n-C16:1) ⇌ AMP + Hexadecenoyl-CoA (n-C16:1CoA) + Diphosphate  (cytosol)
   Genes: HMPREF1141_RS07410

83. C180 Fatty Acid Activation, EC 6.2.1.3
   ATP + CoA + octadecanoate (n-C18:0) → AMP + Diphosphate + Stearoyl-CoA (n-C18:0CoA)  (cytosol)
   Genes: HMPREF1141_RS07410

84. C181 Fatty Acid Activation, EC 6.2.1.3
   ATP + CoA + octadecenoate (n-C18:1) → AMP + Octadecenoyl-CoA (n-C18:1CoA) + Diphosphate  (cytosol)
   Genes: HMPREF1141_RS07410

85. fatty-acid--CoA ligase (ANTEISO15), EC 6.2.1.3
   ATP + CoA + Fatty acid (Anteiso-C15:0) ⇌ fa4coa,Anteiso-C15:0 CoA Anteisopentadecanoyl-CoA + AMP + Diphosphate  (cytosol)
   Genes: HMPREF1141_RS07410

86. fatty-acid--CoA ligase (ANTEISO17), EC 6.2.1.3
   ATP + CoA + Fatty acid (Anteiso-C17:0) ⇌ fa12coa,Anteiso-C17:0 CoA Anteisoheptadecanoyl-CoA + AMP + Diphosphate  (cytosol)
   Genes: HMPREF1141_RS07410

87. fatty-acid--CoA ligase (ISO14), EC 6.2.1.3
   ATP + CoA + Fatty acid (Iso-C14:0) ⇌ AMP + fa1coa,Iso-C14:0 CoA Isotetradecanoyl-CoA + Diphosphate  (cytosol)
   Genes: HMPREF1141_RS07410

88. fatty-acid--CoA ligase (ISO15), EC 6.2.1.3
   ATP + CoA + Fatty acid (Iso-C15:0) ⇌ AMP + fa3coa,Iso-C15:0 CoA Isopentadecanoyl-CoA + Diphosphate  (cytosol)
   Genes: HMPREF1141_RS07410

89. fatty-acid--CoA ligase (ISO16), EC 6.2.1.3
   ATP + CoA + Fatty acid (iso-C16:0) ⇌ AMP + fa6coa,Iso-C16:0 CoA Isohexadecanoyl-CoA + Diphosphate  (cytosol)
   Genes: HMPREF1141_RS07410

90. fatty-acid--CoA ligase (ISO17), EC 6.2.1.3
   ATP + CoA + Fatty acid (Iso-C17:0) ⇌ AMP + fa11coa, Iso-C17:0 CoA Isoheptadecanoyl-CoA + Diphosphate  (cytosol)
   Genes: HMPREF1141_RS07410

91. 3-hydroxyacyl-CoA dehydrogenase (acetoacetyl-CoA), EC 1.1.1.35
   Acetoacetyl-CoA + H+ + NADH ⇌ (S)-3-hydroxybutanoyl-CoA(4-) + NAD+  (cytosol)
   Genes: (HMPREF1141_RS15890 or HMPREF1141_RS07645 or HMPREF1141_RS13480 or HMPREF1141_RS15875) and unknown gene

92. 3-hydroxyacyl-CoA dehydrogenase (3-oxohexanoyl-CoA), EC 1.1.1.35
   3-Oxohexanoyl-CoA + H+ + NADH ⇌ (S)-3-Hydroxyhexanoyl-CoA + NAD+  (cytosol)
   Genes: unknown gene and (HMPREF1141_RS07645 or HMPREF1141_RS15890 or HMPREF1141_RS13480 or HMPREF1141_RS15875)

93. 3-hydroxyacyl-CoA dehydrogenase (3-oxooctanoyl-CoA), EC 1.1.1.35
   3-Oxooctanoyl-CoA + H+ + NADH ⇌ (S)-3-Hydroxyoctanoyl-CoA + NAD+  (cytosol)
   Genes: (HMPREF1141_RS15875 or HMPREF1141_RS13480 or HMPREF1141_RS15890 or HMPREF1141_RS07645) and unknown gene

94. 3-hydroxyacyl-CoA dehydratase (3-hydroxyoctanoyl-CoA), EC 4.2.1.17
   (S)-3-Hydroxyoctanoyl-CoA ⇌ H2O + trans-Oct-2-enoyl-CoA  (cytosol)
   Genes: HMPREF1141_RS15870 or HMPREF1141_RS16100 or HMPREF1141_RS15195 or HMPREF1141_RS13445

95. 3-hydroxyacyl-CoA dehydrogenase (3-oxodecanoyl-CoA), EC 1.1.1.35
   3-Oxodecanoyl-CoA + H+ + NADH ⇌ (S)-3-Hydroxydecanoyl-CoA + NAD+  (cytosol)
   Genes: unknown gene and (HMPREF1141_RS15890 or HMPREF1141_RS07645 or HMPREF1141_RS13480 or HMPREF1141_RS15875)

96. 3-hydroxyacyl-CoA dehydratase (3-hydroxydecanoyl-CoA), EC 4.2.1.17
   (S)-3-Hydroxydecanoyl-CoA ⇌ trans-Dec-2-enoyl-CoA + H2O  (cytosol)
   Genes: HMPREF1141_RS13445 or HMPREF1141_RS16100 or HMPREF1141_RS15195 or HMPREF1141_RS15870

97. 3-hydroxyacyl-CoA dehydrogenase (3-oxododecanoyl-CoA), EC 1.1.1.35
   3-Oxododecanoyl-CoA + H+ + NADH ⇌ (S)-3-Hydroxydodecanoyl-CoA + NAD+  (cytosol)
   Genes: unknown gene and (HMPREF1141_RS15875 or HMPREF1141_RS13480 or HMPREF1141_RS07645 or HMPREF1141_RS15890)

98. 3-hydroxyacyl-CoA dehydratase (3-hydroxydodecanoyl-CoA), EC 4.2.1.17
   (S)-3-Hydroxydodecanoyl-CoA ⇌ trans-Dodec-2-enoyl-CoA + H2O  (cytosol)
   Genes: HMPREF1141_RS13445 or HMPREF1141_RS16100 or HMPREF1141_RS15195 or HMPREF1141_RS15870

99. 3-hydroxyacyl-CoA dehydrogenase (3-oxotetradecanoyl-CoA), EC 1.1.1.35
   3-Oxotetradecanoyl-CoA + H+ + NADH ⇌ (S)-3-Hydroxytetradecanoyl-CoA + NAD+  (cytosol)
   Genes: unknown gene and (HMPREF1141_RS15875 or HMPREF1141_RS13480 or HMPREF1141_RS07645 or HMPREF1141_RS15890)

100. 3-hydroxyacyl-CoA dehydratase (3-hydroxytetradecanoyl-CoA), EC 4.2.1.17
   (S)-3-Hydroxytetradecanoyl-CoA ⇌ H2O + trans-Tetradec-2-enoyl-CoA  (cytosol)
   Genes: HMPREF1141_RS13445 or HMPREF1141_RS16100 or HMPREF1141_RS15195 or HMPREF1141_RS15870

101. 3-hydroxyacyl-CoA dehydrogenase (3-oxohexadecanoyl-CoA), EC 1.1.1.35
   3-oxopalmitoyl-CoA(4-) + H+ + NADH ⇌ (S)-3-Hydroxyhexadecanoyl-CoA + NAD+  (cytosol)
   Genes: unknown gene and (HMPREF1141_RS13480 or HMPREF1141_RS15890 or HMPREF1141_RS07645 or HMPREF1141_RS15875)

102. 3-hydroxyacyl-CoA dehydratase (3-hydroxyhexadecanoyl-CoA), EC 4.2.1.17
   (S)-3-Hydroxyhexadecanoyl-CoA ⇌ H2O + trans-Hexadec-2-enoyl-CoA  (cytosol)
   Genes: HMPREF1141_RS13445 or HMPREF1141_RS16100 or HMPREF1141_RS15195 or HMPREF1141_RS15870

103. 3-hydroxyadipyl-CoA dehydrogenase (NADH), EC 1.1.1.35
   (3S)-3-Hydroxyadipyl-CoA + NAD+ → H+ + NADH + 3-Oxoadipyl-CoA  (cytosol)
   Genes: unknown gene and (HMPREF1141_RS15875 or HMPREF1141_RS15890 or HMPREF1141_RS07645 or HMPREF1141_RS13480)

104. beta-ketoacyl-ACP synthase, EC 2.3.1.41
   Acetyl-ACP + H+ + Malonyl-[acyl-carrier protein] → acyl carrier protein + Acetoacetyl-ACP + CO2  (cytosol)
   Genes: HMPREF1141_RS10210 and HMPREF1141_RS10185

105. 3-oxoacyl-[acyl-carrier-protein] reductase (n-C4:0), EC 1.1.1.100
   Acetoacetyl-ACP + H+ + NADPH ⇌ (3R)-3-Hydroxyacyl-[acyl-carrier protein] + NADP+  (cytosol)
   Genes: HMPREF1141_RS11380 or HMPREF1141_RS07815 or HMPREF1141_RS13290 or HMPREF1141_RS15905 or HMPREF1141_RS16415 or HMPREF1141_RS04600 or HMPREF1141_RS15895 or HMPREF1141_RS06980 or HMPREF1141_RS10190 or HMPREF1141_RS02225 or HMPREF1141_RS16270 or HMPREF1141_RS01575 or HMPREF1141_RS01395